A KEGG organism pathway
Organism: Dickeya fangzhongdai DSM 101947 (Prokaryotes > Bacteria > Enterobacteria > Dickeya)
Projected from a reference pathway through KEGG orthologs, so not all of it need apply to this organism.

[Reaction sequence 1]
1. Sulfate => Adenylyl sulfate. ATP + Sulfate <=> Diphosphate + Adenylyl sulfate (R00529, EC 2.7.7.4). Catalysed by sulfate adenylyltransferase subunit 1: CVE23_17670; sulfate adenylyltransferase subunit 2: CVE23_17675.
2. Adenylyl sulfate => 3'-Phosphoadenylyl sulfate. ATP + Adenylyl sulfate <=> ADP + 3'-Phosphoadenylyl sulfate (R00509, EC 2.7.1.25). Catalysed by adenylylsulfate kinase: cysC (CVE23_17665).
3. 3'-Phosphoadenylyl sulfate => Sulfite. Thioredoxin + 3'-Phosphoadenylyl sulfate <=> Thioredoxin disulfide + Sulfite + Adenosine 3',5'-bisphosphate (R02021, EC 1.8.4.8). Catalysed by phosphoadenosine phosphosulfate reductase: CVE23_17685.
4. Sulfite => Hydrogen sulfide. Hydrogen sulfide + 3 NADP+ + 3 H2O <=> Sulfite + 3 NADPH + 3 H+ (R00858, EC 1.8.1.2). Catalysed by sulfite reductase (NADPH) flavoprotein alpha-component: cysJ (CVE23_17695); sulfite reductase (NADPH) hemoprotein beta-component: CVE23_14445, CVE23_17690.

[Further reactions]
Hydrogen sulfide => L-Cysteine. O-Acetyl-L-serine + Hydrogen sulfide <=> L-Cysteine + Acetate (R00897, EC 2.5.1.47). Catalysed by cysteine synthase: cysK (CVE23_04640), CVE23_06040.

Name of this pathway: Sulfur cycle - Dickeya fangzhongdai DSM 101947
KEGG pathway dfn01320
Class: Pathway map

[Modules complete in this genome]
Cysteine biosynthesis, serine => cysteine (M00021)
Assimilatory sulfate reduction, sulfate => H2S (M00176)
